One subsystem of AGORA2 Helicobacter pylori 8A3, a genome-scale metabolic model of Helicobacter pylori 8A3, version 2.01: 14 reactions and 12 genes.
Reactions are grouped by the subsystem they have in other AGORA2 strains.

1. 3-Mercaptopyruvate Sulfurtransferase, EC 2.8.1.2
   hydrogen cyanide + 3-mercaptopyruvate -> H+ + Pyruvate + thiocyanate  (cytoplasm)
   Genes: WP_001155632.1 or WP_000376793.1 or HP8A3_RS00705

2. L-methionine-S-oxide reductase, reversible, EC 1.8.4.13, 1.8.4.14
   L-Methionine Sulfoxide + Reduced thioredoxin <-> H2O + L-methionine + Oxidized thioredoxin  (cytoplasm)
   Genes: HP8A3_RS06615

3. Methionine Adenosyltransferase, EC 2.5.1.6
   ATP + H2O + L-methionine -> S-Adenosyl-L-methionine + phosphate + Diphosphate  (cytoplasm)
   Genes: HP8A3_RS06470

4. S-adenosyl-L-methionine:S-adenosyl-L-methionine 3-amino-3-carboxypropyltransferase
   3 S-Adenosyl-L-methionine <-> 3 5-Methylthioadenosine + 4 H+ + Nicotianamine  (cytoplasm)
   Genes: WP_001987788.1

5. cysteine synthase (Thiosulfate), EC 2.5.1.47
   O-Acetyl-L-serine + Reduced thioredoxin + thiosulfate(2-) <-> Acetate + L-cysteine + H+ + Sulfite + Oxidized thioredoxin  (cytoplasm)
   Genes: WP_001987788.1

6. Cysteine Desulfhydrase, EC 4.4.1.1
   L-cysteine + H2O -> Hydrogen sulfide + Ammonium + Pyruvate  (cytoplasm)
   Genes: HP8A3_RS05480 or WP_001242794.1

7. cysteine synthase, EC 2.5.1.47
   O-Acetyl-L-serine + Hydrogen sulfide -> Acetate + L-cysteine + H+  (cytoplasm)
   Genes: WP_001987788.1

8. 3-Mercaptopyruvate:Cyanide Sulfurtransferase, EC 2.8.1.2
   3-mercaptopyruvate + Sulfite -> Pyruvate + thiosulfate(2-)  (cytoplasm)
   Genes: HP8A3_RS00705 or WP_001155632.1 or WP_000376793.1

9. S-ribosylhomocysteine cleavage enzyme, EC 4.4.1.21
   S-Ribosyl-L-homocysteine -> 4,5-dihydroxy-2,3-pentanedione + L-homocysteine  (cytoplasm)
   Genes: HP8A3_RS05475

10. Cystathionine Beta-Synthase, EC 4.2.1.22
   L-homocysteine + L-serine -> L-cystathionine + H2O  (cytoplasm)
   Genes: HP8A3_RS05485 or HP8A3_RS05485

11. Cystathionine G-Lyase, EC 4.4.1.1
   L-cystathionine + H2O -> 2-Oxobutanoate + L-cysteine + Ammonium  (cytoplasm)
   Genes: HP8A3_RS05480

12. cystathionine b-lyase, EC 4.4.1.8
   L-cystathionine + H2O -> L-homocysteine + Ammonium + Pyruvate  (cytoplasm)
   Genes: WP_001242794.1

13. Serine acetyltransferase (EC 2.3.1.30)
   Acetyl-CoA + L-serine -> O-Acetyl-L-serine + CoA  (cytoplasm)
   Genes: HP8A3_RS05670

14. L-Serine Ammonia-Lyase Ec:4.3.1.17
   L-serine -> Ammonium + Pyruvate  (cytoplasm)
   Genes: HP8A3_RS06130 and HP8A3_RS06130

Genes: WP_001987788.1, HP8A3_RS05480, WP_001242794.1, HP8A3_RS05485, HP8A3_RS00705, WP_001155632.1, WP_000376793.1, HP8A3_RS06470, HP8A3_RS06615, HP8A3_RS05475, HP8A3_RS05670, HP8A3_RS06130

Subsystem: Methionine and cysteine metabolism